Pentose and glucuronate interconversions in an organism or community that the file does not name
Subsystem of S59_minglc_871_04-11-2021 (andreas-wagner-uzh/community-assembly-2022), a genome-scale metabolic model of an organism or community that the file does not name. It holds 6 reactions.
The model file names no subsystems; reactions are grouped by the subsystem or pathway that their identifiers have in BiGG, VMH, KEGG or MetaCyc, so a group may be only a fragment of its pathway.

reaction | equation | compartment | EC | gene rule | PMID
R02429: D-Xylonate hydro-lyase | D-Xylonate <=> H2O + 2-Dehydro-3-deoxy-L-pentonate | cytosol | - | - | -
R01782: 2-Dehydro-3-deoxy-D-pentanoate glycoaldehyde-lyase | 2-Dehydro-3-deoxy-L-pentonate <=> Pyruvate + gcald | cytosol | - | - | -
R02637: 3-Dehydro-L-gulonate:NAD+ 2-oxidoreductase | NAD + 3dhguln <=> NADH + H+ + 23doguln | cytosol | - | - | -
R01431: Xylitol:NADP+ oxidoreductase | NADP + Xylitol <=> NADPH + H+ + xyl-D | cytosol | - | - | -
R07134: D-arabinitol:NAD+ 2-oxidoreductase (D-ribulose-forming) | NAD + D-Lyxitol <=> NADH + H+ + D-Ribulose | cytosol | - | - | -
R02441: L-Arabitol:NAD+ 2-oxidoreductase (L-ribulose-forming) | NAD + L-Lyxitol => NADH + H+ + L-Ribulose | cytosol | - | - | -